One subsystem of KBase model GCF_000190535.1, a genome-scale metabolic model of Odoribacter splanchnicus DSM 20712: 6 reactions and 5 genes.
The model file names no subsystems; reactions are grouped by the subsystem or pathway that their identifiers have in BiGG, VMH, KEGG or MetaCyc, so a group may be only a fragment of its pathway.

1. ATP:4-amino-5-hydroxymethyl-2-methylpyrimidine 5-phosphotransferase, EC 2.7.1.49
   ATP + Toxopyrimidine ⇌ ADP + H+ + 4-Amino-5-phosphomethyl-2-methylpyrimidine  (cytosol)
   Genes: ODOSP_RS15855

2. ATP:4-amino-2-methyl-5-phosphomethylpyrimidine phosphotransferase, EC 2.7.4.7
   ATP + H+ + 4-Amino-5-phosphomethyl-2-methylpyrimidine ⇌ ADP + 4-Amino-2-methyl-5-diphosphomethylpyrimidine  (cytosol)
   Genes: ODOSP_RS15855

3. 2-methyl-4-amino-5-hydroxymethylpyrimidine-diphosphate:4-methyl-5-(2-phosphoethyl)-thiazole 2-methyl-4-aminopyridine-5-methenyltransferase, EC 2.5.1.3
   4-Methyl-5--2-phosphoethyl-thiazole + 4-Amino-2-methyl-5-diphosphomethylpyrimidine ⇌ PPi + Thiamine phosphate  (cytosol)
   Genes: ODOSP_RS03120

4. ATP:thiamin-phosphate phosphotransferase, EC 2.7.4.16
   ATP + H+ + Thiamine phosphate ⇌ ADP + TPP  (cytosol)
   Genes: ODOSP_RS16430

5. ATP:thiamine diphosphotransferase, EC 2.7.6.2
   ATP + Thiamin ⇌ AMP + TPP + H+  (cytosol)
   Genes: ODOSP_RS05385

6. 1-Deoxy-D-xylulose-5-phosphate pyruvate-lyase (carboxylating), EC 2.2.1.7
   Pyruvate + H+ + Glyceraldehyde3-phosphate → CO2 + 1-deoxy-D-xylulose5-phosphate  (cytosol)
   Genes: ODOSP_RS13600

Subsystem: Thiamine metabolism